One subsystem of Stanieria-Cyanosphaera (paromita98/RECONSTRUCTION-OF-GENOME-SCALE-METABOLIC-MODEL), a genome-scale metabolic model of Stanieria cyanosphaera: 34 reactions and 5 genes.

1. D-Fructose 1-phosphate D-glyceraldehyde-3-phosphate-lyase, EC 4.1.2.13, 4.1.2.7
   D-fructose-1-phosphate <=> Glycerone-phosphate + D-Glyceraldehyde  (cytosol)
   Genes: NC_019748_1_4813923_4814960
   KEGG R02568; MetaNetX MNXR99460

2. D-fructose-1,6-bisphosphate D-glyceraldehyde-3-phosphate-lyase (glycerone-phosphate-forming), EC 4.1.2.13, 4.1.2.7
   D-fructose-1,6-bisphosphate <=> Glycerone-phosphate + Glyceraldehyde3-phosphate  (cytosol)
   Genes: NC_019748_1_4813923_4814960
   KEGG R01068; MetaNetX MNXR99459

3. Sedoheptulose 1,7-bisphosphate D-glyceraldehyde-3-phosphate-lyase, EC 4.1.2.13, 4.1.2.7
   Sedoheptulose 1,7-bisphosphate <=> Glycerone-phosphate + D-Erythrose4-phosphate  (cytosol)
   Genes: NC_019748_1_4813923_4814960
   KEGG R01829; MetaNetX MNXR99461

4. beta-D-fructose-1,6-bisphosphate D-glyceraldehyde-3-phosphate-lyase (glycerone-phosphate-forming), EC 4.1.2.13, 4.1.2.7
   1,6-di-O-phosphonato-beta-D-fructofuranose <=> Glycerone-phosphate + Glyceraldehyde3-phosphate  (cytosol)
   Genes: NC_019748_1_4813923_4814960

5. D-Fructose 6-phosphate:D-glyceraldehyde-3-phosphate glycolaldehyde transferase, EC 2.2.1.1
   D-fructose-6-phosphate + Glyceraldehyde3-phosphate <=> D-Xylulose5-phosphate + D-Erythrose4-phosphate  (cytosol)
   Genes: NC_019748_1_1025209_1027197
   KEGG R01067; MetaNetX MNXR106812

6. D-Ribulose-5-phosphate 3-epimerase, EC 5.1.3.1
   D-Ribulose5-phosphate <=> D-Xylulose5-phosphate  (cytosol)
   Genes: NC_019748_1_3090727_3091419
   KEGG R01529; MetaNetX MNXR104083

7. Sedoheptulose-7-phosphate:D-glyceraldehyde-3-phosphate glycolaldehyde transferase, EC 2.2.1.1
   Glyceraldehyde3-phosphate + Sedoheptulose7-phosphate <=> ribose-5-phosphate + D-Xylulose5-phosphate  (cytosol)
   Genes: NC_019748_1_1025209_1027197
   MetaNetX MNXR107105

8. D-ribose-5-phosphate aldose-ketose-isomerase, EC 5.3.1.6
   ribose-5-phosphate <=> D-Ribulose5-phosphate  (cytosol)
   MetaNetX MNXR106809

9. D-ribose-5-phosphate aldose-ketose-isomerase, EC 5.3.1.6
   alpha-D-Ribose 5-phosphate <=> D-Ribulose5-phosphate  (cytosol)

10. sedoheptulose-7-phosphate:D-glyceraldehyde-3-phosphate glycolaldehydetransferase, EC 2.2.1.1
   ribose-5-phosphate + Aminofructose 6-phosphate <=> Sedoheptulose7-phosphate + Iminoerythrose 4-phosphate  (cytosol)
   Genes: NC_019748_1_1025209_1027197
   MetaNetX MNXR110376

11. sedoheptulose-7-phosphate:D-glyceraldehyde-3-phosphate glyceronetransferase, EC 2.2.1.2
   Glyceraldehyde3-phosphate + Sedoheptulose7-phosphate <=> D-fructose-6-phosphate + D-Erythrose4-phosphate  (cytosol)
   Genes: NC_019748_1_3430722_3429640
   KEGG R08575; MetaNetX MNXR112107

12. ATP:D-fructose-6-phosphate 1-phosphotransferase, EC 2.7.1.11
   ATP + D-fructose-6-phosphate => H+ + ADP + D-fructose-1,6-bisphosphate  (cytosol)
   Genes: NC_019748_1_637072_636005
   KEGG R00756; MetaNetX MNXR106666

13. CTP:D-fructose-6-phosphate 1-phosphotransferase, EC 2.7.1.11
   CTP + D-fructose-6-phosphate => H+ + CDP + D-fructose-1,6-bisphosphate  (cytosol)
   Genes: NC_019748_1_637072_636005
   KEGG R00767; MetaNetX MNXR106674

14. UTP:D-fructose-6-phosphate 1-phosphotransferase, EC 2.7.1.11
   UTP + D-fructose-6-phosphate => H+ + UDP + D-fructose-1,6-bisphosphate  (cytosol)
   Genes: NC_019748_1_637072_636005
   KEGG R00769; MetaNetX MNXR106676

15. ITP:D-fructose-6-phosphate 1-phosphotransferase, EC 2.7.1.11
   ITP + D-fructose-6-phosphate => H+ + IDP + D-fructose-1,6-bisphosphate  (cytosol)
   Genes: NC_019748_1_637072_636005
   KEGG R00770; MetaNetX MNXR106677

16. beta-D-Fructose 6-phosphate:D-glyceraldehyde-3-phosphate glycolaldehyde transferase, EC 2.2.1.1
   Glyceraldehyde3-phosphate + 6-O-phosphonato-beta-D-fructofuranose <=> D-Xylulose5-phosphate + D-Erythrose4-phosphate  (cytosol)
   Genes: NC_019748_1_1025209_1027197

17. D-xylulose-5-phosphate:thiamin diphosphate glycolaldehydetransferase, EC 2.2.1.1
   TPP + D-Xylulose5-phosphate <=> Glyceraldehyde3-phosphate + 2-(1,2-Dihydroxyethyl)-TPP  (cytosol)
   Genes: NC_019748_1_1025209_1027197
   KEGG R06861; MetaNetX MNXR110598

18. Sedoheptulose-7-phosphate:D-glyceraldehyde-3-phosphate glycolaldehyde transferase, EC 2.2.1.1
   Glyceraldehyde3-phosphate + Sedoheptulose7-phosphate <=> D-Xylulose5-phosphate + alpha-D-Ribose 5-phosphate  (cytosol)
   Genes: NC_019748_1_1025209_1027197

19. sedoheptulose-7-phosphate:D-glyceraldehyde-3-phosphate glycolaldehydetransferase, EC 2.2.1.1
   Aminofructose 6-phosphate + alpha-D-Ribose 5-phosphate <=> Sedoheptulose7-phosphate + Iminoerythrose 4-phosphate  (cytosol)
   Genes: NC_019748_1_1025209_1027197

20. ATP:Sedoheptulose 7-phosphate 1-phosphotransferase, EC 2.7.1.11
   ATP + Sedoheptulose7-phosphate => H+ + ADP + Sedoheptulose 1,7-bisphosphate  (cytosol)
   Genes: NC_019748_1_637072_636005
   KEGG R01843; MetaNetX MNXR102510

21. CTP:Sedoheptulose 7-phosphate 1-phosphotransferase, EC 2.7.1.11
   CTP + Sedoheptulose7-phosphate => H+ + CDP + Sedoheptulose 1,7-bisphosphate  (cytosol)
   Genes: NC_019748_1_637072_636005

22. UTP:Sedoheptulose 7-phosphate 1-phosphotransferase, EC 2.7.1.11
   UTP + Sedoheptulose7-phosphate => H+ + UDP + Sedoheptulose 1,7-bisphosphate  (cytosol)
   Genes: NC_019748_1_637072_636005

23. ITP:Sedoheptulose 7-phosphate 1-phosphotransferase, EC 2.7.1.11
   ITP + Sedoheptulose7-phosphate => H+ + IDP + Sedoheptulose 1,7-bisphosphate  (cytosol)
   Genes: NC_019748_1_637072_636005

24. D-Sedoheptulose-7-phosphate:thiamin diphosphate glycolaldehydetransferase, EC 2.2.1.1
   TPP + Sedoheptulose7-phosphate <=> ribose-5-phosphate + 2-(1,2-Dihydroxyethyl)-TPP  (cytosol)
   Genes: NC_019748_1_1025209_1027197
   MetaNetX MNXR110600

25. D-Sedoheptulose-7-phosphate:thiamin diphosphate glycolaldehydetransferase, EC 2.2.1.1
   TPP + Sedoheptulose7-phosphate <=> 2-(1,2-Dihydroxyethyl)-TPP + alpha-D-Ribose 5-phosphate  (cytosol)
   Genes: NC_019748_1_1025209_1027197

26. ATP:D-tagatose-6-phosphate 1-phosphotransferase, EC 2.7.1.11
   ATP + D-Tagatose 6-phosphate => H+ + ADP + D-Tagatose 1,6-biphosphate  (cytosol)
   Genes: NC_019748_1_637072_636005
   KEGG R03236; MetaNetX MNXR102509

27. CTP:D-Tagatose 6-phosphate 1-phosphotransferase, EC 2.7.1.11
   CTP + D-Tagatose 6-phosphate => H+ + CDP + D-Tagatose 1,6-biphosphate  (cytosol)
   Genes: NC_019748_1_637072_636005
   KEGG R03237; MetaNetX MNXR108039

28. UTP:D-Tagatose 6-phosphate 1-phosphotransferase, EC 2.7.1.11
   UTP + D-Tagatose 6-phosphate => H+ + UDP + D-Tagatose 1,6-biphosphate  (cytosol)
   Genes: NC_019748_1_637072_636005
   KEGG R03238; MetaNetX MNXR108040

29. ITP:D-Tagatose 6-phosphate 1-phosphotransferase, EC 2.7.1.11
   ITP + D-Tagatose 6-phosphate => H+ + IDP + D-Tagatose 1,6-biphosphate  (cytosol)
   Genes: NC_019748_1_637072_636005
   KEGG R03239; MetaNetX MNXR108041

30. CTP:D-fructose-6-phosphate 1-phosphotransferase, EC 2.7.1.11
   CTP + 6-O-phosphonato-beta-D-fructofuranose => H+ + CDP + 1,6-di-O-phosphonato-beta-D-fructofuranose  (cytosol)
   Genes: NC_019748_1_637072_636005

31. UTP:D-fructose-6-phosphate 1-phosphotransferase, EC 2.7.1.11
   UTP + 6-O-phosphonato-beta-D-fructofuranose => H+ + UDP + 1,6-di-O-phosphonato-beta-D-fructofuranose  (cytosol)
   Genes: NC_019748_1_637072_636005

32. ITP:D-fructose-6-phosphate 1-phosphotransferase, EC 2.7.1.11
   ITP + 6-O-phosphonato-beta-D-fructofuranose => H+ + IDP + 1,6-di-O-phosphonato-beta-D-fructofuranose  (cytosol)
   Genes: NC_019748_1_637072_636005

33. ATP:D-fructose-6-phosphate 1-phosphotransferase, EC 2.7.1.11
   ATP + 6-O-phosphonato-beta-D-fructofuranose => H+ + ADP + 1,6-di-O-phosphonato-beta-D-fructofuranose  (cytosol)
   Genes: NC_019748_1_637072_636005

34. Ribulose Phosphate 3 Epimerase, EC 5.1.3.1
   L-ribulose-5-phosphate <=> L-Xylulose 5-phosphate  (cytosol)
   Genes: NC_019748_1_3090727_3091419

Subsystem: formaldehyde assimilation II (assimilatory RuMP Cycle)